Glycerophospholipid metabolism in Pseudomonas fluorescens R124 (part 2 of 2)
Subsystem of AGORA2 Pseudomonas fluorescens R124, a genome-scale metabolic model of Pseudomonas fluorescens R124, version 2.01. It holds 182 reactions and 28 genes.
Reactions are grouped by the subsystem they have in other AGORA2 strains.

93. anteisoheptadecanoyl-phosphatidylserine decarboxylase, EC 4.1.1.65
   H+ + Phosphatidylserine (14-methyl-hexadecanoyl, anteiso-C17) => CO2 + Phosphatidylethanolamine (14-methyl-hexadecanoyl, anteiso-C17)  (cytoplasm)
   Genes: I1A_RS02480

94. isotetradecanoyl-glycerol-3-phosphate O-acyltransferase, EC 2.3.1.15
   Glycerol 3-phosphate + H+ + fa1coa,Iso-C14:0 CoA Isotetradecanoyl-CoA => 1-isotetradecanoyl-sn-glycerol 3-phosphate (12-methyl-tridecanoyl, iso-C14) + CoA  (cytoplasm)
   Genes: I1A_RS05365 or (I1A_RS19825 and I1A_RS24970)

95. isotetradecanoyl-1-acylglycerol-3-phosphate O-acyltransferase, EC 2.3.1.51
   1-isotetradecanoyl-sn-glycerol 3-phosphate (12-methyl-tridecanoyl, iso-C14) + fa1coa,Iso-C14:0 CoA Isotetradecanoyl-CoA => CoA + H+ + 1,2-diisotetradecanoyl-sn-glycerol 3-phosphate (12-methyl-tridecanoyl, iso-C14)  (cytoplasm)
   Genes: I1A_RS06395 or I1A_RS08710 or I1A_RS00040

96. isotetradecanoyl-phosphatidate cytidylyltransferase, EC 2.7.7.41
   CTP + H+ + 1,2-diisotetradecanoyl-sn-glycerol 3-phosphate (12-methyl-tridecanoyl, iso-C14) => CDP-1,2-diisotetradecanoylglycerol (12-methyl-tridecanoyl, iso-C14) + Diphosphate  (cytoplasm)
   Genes: I1A_RS05470

97. isotetradecanoyl-CDPdiacylglycerolsn-glycerol-3-phosphate 3-phosphatidyltransferase, EC 2.7.8.5
   CDP-1,2-diisotetradecanoylglycerol (12-methyl-tridecanoyl, iso-C14) + Glycerol 3-phosphate => CMP + H+ + Phosphatidylglycerophosphate (12-methyltridecanoyl, iso-C14)  (cytoplasm)
   Genes: I1A_RS15040

98. isotetradecanoyl-Phosphatidylglycerophosphate phosphohydrolase, EC 3.1.3.27
   H2O + Phosphatidylglycerophosphate (12-methyltridecanoyl, iso-C14) => Phosphatidylglycerol (12-methyltridecanoyl, iso-C14) + phosphate  (cytoplasm)
   Genes: I1A_RS24290

99. isotetradecanoyl-CDPdiacylglycerol-serine O-phosphatidyltransferase, EC 2.7.8.8
   CDP-1,2-diisotetradecanoylglycerol (12-methyl-tridecanoyl, iso-C14) + L-serine => CMP + H+ + Phosphatidylserine (12-methyl-tridecanoyl, iso-C14)  (cytoplasm)
   Genes: I1A_RS12860 or I1A_RS23100

100. isotetradecanoyl-phosphatidylserine decarboxylase, EC 4.1.1.65
   H+ + Phosphatidylserine (12-methyl-tridecanoyl, iso-C14) => CO2 + Phosphatidylethanolamine (12-methyl-tridecanoyl, iso-C14)  (cytoplasm)
   Genes: I1A_RS02480

101. isopentadecanoyl-glycerol-3-phosphate O-acyltransferase, EC 2.3.1.15
   Glycerol 3-phosphate + H+ + fa3coa,Iso-C15:0 CoA Isopentadecanoyl-CoA => 1-isopentadecanoyl-sn-glycerol 3-phosphate (13-methyl-tetradecanoyl, iso-C15) + CoA  (cytoplasm)
   Genes: I1A_RS05365 or (I1A_RS19825 and I1A_RS24970)

102. isopentadecanoyl-1-acylglycerol-3-phosphate O-acyltransferase, EC 2.3.1.51
   1-isopentadecanoyl-sn-glycerol 3-phosphate (13-methyl-tetradecanoyl, iso-C15) + fa3coa,Iso-C15:0 CoA Isopentadecanoyl-CoA => CoA + H+ + 1,2-diisopentadecanoyl-sn-glycerol 3-phosphate (13-methyl-tetradecanoyl, iso-C15)  (cytoplasm)
   Genes: I1A_RS06395 or I1A_RS00040 or I1A_RS08710

103. isopentadecanoyl-phosphatidate cytidylyltransferase, EC 2.7.7.41
   CTP + H+ + 1,2-diisopentadecanoyl-sn-glycerol 3-phosphate (13-methyl-tetradecanoyl, iso-C15) => CDP-1,2-diisopentadecanoylglycerol (13-methyl-tetradecanoyl, iso-C15) + Diphosphate  (cytoplasm)
   Genes: I1A_RS05470

104. isopentadecanoyl-CDPdiacylglycerolsn-glycerol-3-phosphate 3-phosphatidyltransferase, EC 2.7.8.5
   CDP-1,2-diisopentadecanoylglycerol (13-methyl-tetradecanoyl, iso-C15) + Glycerol 3-phosphate => CMP + H+ + Phosphatidylglycerophosphate (13-methyltetradecanoyl, iso-C15)  (cytoplasm)
   Genes: I1A_RS15040

105. isopentadecanoyl-Phosphatidylglycerophosphate phosphohydrolase, EC 3.1.3.27
   H2O + Phosphatidylglycerophosphate (13-methyltetradecanoyl, iso-C15) => Phosphatidylglycerol (13-methyltetradecanoyl, iso-C15) + phosphate  (cytoplasm)
   Genes: I1A_RS24290

106. isopentadecanoyl-CDPdiacylglycerol-serine O-phosphatidyltransferase, EC 2.7.8.8
   CDP-1,2-diisopentadecanoylglycerol (13-methyl-tetradecanoyl, iso-C15) + L-serine => CMP + H+ + Phosphatidylserine (13-methyl-tetradecanoyl, iso-C15)  (cytoplasm)
   Genes: I1A_RS23100 or I1A_RS12860

107. isopentadecanoyl-phosphatidylserine decarboxylase, EC 4.1.1.65
   H+ + Phosphatidylserine (13-methyl-tetradecanoyl, iso-C15) => CO2 + Phosphatidylethanolamine (13-methyl-tetradecanoyl, iso-C15)  (cytoplasm)
   Genes: I1A_RS02480

108. isohexadecanoyl-glycerol-3-phosphate O-acyltransferase, EC 2.3.1.15
   Glycerol 3-phosphate + H+ + fa6coa,Iso-C16:0 CoA Isohexadecanoyl-CoA => 1-isohexadecanoyl-sn-glycerol 3-phosphate (14-methyl-pentadecanoyl, iso-C16) + CoA  (cytoplasm)
   Genes: I1A_RS05365 or (I1A_RS24970 and I1A_RS19825)

109. isohexadecanoyl-1-acylglycerol-3-phosphate O-acyltransferase, EC 2.3.1.51
   1-isohexadecanoyl-sn-glycerol 3-phosphate (14-methyl-pentadecanoyl, iso-C16) + fa6coa,Iso-C16:0 CoA Isohexadecanoyl-CoA => CoA + H+ + 1,2-diisohexadecanoyl-sn-glycerol 3-phosphate (14-methyl-pentadecanoyl, iso-C16)  (cytoplasm)
   Genes: I1A_RS06395 or I1A_RS08710 or I1A_RS00040

110. isohexadecanoyl-phosphatidate cytidylyltransferase, EC 2.7.7.41
   CTP + H+ + 1,2-diisohexadecanoyl-sn-glycerol 3-phosphate (14-methyl-pentadecanoyl, iso-C16) => CDP-1,2-diisohexadecanoylglycerol (14-methyl-pentadecanoyl, iso-C16) + Diphosphate  (cytoplasm)
   Genes: I1A_RS05470

111. isohexadecanoyl-CDPdiacylglycerolsn-glycerol-3-phosphate 3-phosphatidyltransferase, EC 2.7.8.5
   CDP-1,2-diisohexadecanoylglycerol (14-methyl-pentadecanoyl, iso-C16) + Glycerol 3-phosphate => CMP + H+ + Phosphatidylglycerophosphate (14-methylpentadecanoyl, iso-C16)  (cytoplasm)
   Genes: I1A_RS15040

112. isohexadecanoyl-Phosphatidylglycerophosphate phosphohydrolase, EC 3.1.3.27
   H2O + Phosphatidylglycerophosphate (14-methylpentadecanoyl, iso-C16) => Phosphatidylglycerol (14-methylpentadecanoyl, iso-C16) + phosphate  (cytoplasm)
   Genes: I1A_RS24290

113. isohexadecanoyl-CDPdiacylglycerol-serine O-phosphatidyltransferase, EC 2.7.8.8
   CDP-1,2-diisohexadecanoylglycerol (14-methyl-pentadecanoyl, iso-C16) + L-serine => CMP + H+ + Phosphatidylserine (14-methyl-pentadecanoyl, iso-C16)  (cytoplasm)
   Genes: I1A_RS23100 or I1A_RS12860

114. isohexadecanoyl-phosphatidylserine decarboxylase, EC 4.1.1.65
   H+ + Phosphatidylserine (14-methyl-pentadecanoyl, iso-C16) => CO2 + Phosphatidylethanolamine (14-methyl-pentadecanoyl, iso-C16)  (cytoplasm)
   Genes: I1A_RS02480

115. isoheptadecanoyl-glycerol-3-phosphate O-acyltransferase, EC 2.3.1.15
   Glycerol 3-phosphate + fa11coa, Iso-C17:0 CoA Isoheptadecanoyl-CoA => 1-isoheptadecanoyl-sn-glycerol 3-phosphate (15-methyl-hexadecanoyl, iso-C17) + CoA  (cytoplasm)
   Genes: I1A_RS05365 or (I1A_RS24970 and I1A_RS19825)

116. isoheptadecanoyl-1-acylglycerol-3-phosphate O-acyltransferase, EC 2.3.1.51
   1-isoheptadecanoyl-sn-glycerol 3-phosphate (15-methyl-hexadecanoyl, iso-C17) + fa11coa, Iso-C17:0 CoA Isoheptadecanoyl-CoA => CoA + 1,2-diisoheptadecanoyl-sn-glycerol 3-phosphate (15-methyl-hexadecanoyl, iso-C17)  (cytoplasm)
   Genes: I1A_RS08710 or I1A_RS00040 or I1A_RS06395

117. isoheptadecanoyl-phosphatidate cytidylyltransferase, EC 2.7.7.41
   CTP + H+ + 1,2-diisoheptadecanoyl-sn-glycerol 3-phosphate (15-methyl-hexadecanoyl, iso-C17) => CDP-1,2-diisoheptadecanoylglycerol (15-methyl-hexadecanoyl, iso-C17) + Diphosphate  (cytoplasm)
   Genes: I1A_RS05470

118. isoheptadecanoyl-CDPdiacylglycerolsn-glycerol-3-phosphate 3-phosphatidyltransferase, EC 2.7.8.5
   CDP-1,2-diisoheptadecanoylglycerol (15-methyl-hexadecanoyl, iso-C17) + Glycerol 3-phosphate => CMP + H+ + Phosphatidylglycerophosphate (15-methyl-hexadecanoyl, iso-C17)  (cytoplasm)
   Genes: I1A_RS15040

119. isoheptadecanoyl-Phosphatidylglycerophosphate phosphohydrolase, EC 3.1.3.27
   H2O + Phosphatidylglycerophosphate (15-methyl-hexadecanoyl, iso-C17) => Phosphatidylglycerol (15-methyl-hexadecanoyl, iso-C17) + phosphate  (cytoplasm)
   Genes: I1A_RS24290

120. isoheptadecanoyl-CDPdiacylglycerol-serine O-phosphatidyltransferase, EC 2.7.8.8
   CDP-1,2-diisoheptadecanoylglycerol (15-methyl-hexadecanoyl, iso-C17) + L-serine => CMP + H+ + Phosphatidylserine (15-methyl-hexadecanoyl, iso-C17)  (cytoplasm)
   Genes: I1A_RS12860 or I1A_RS23100

121. isoheptadecanoyl-phosphatidylserine decarboxylase, EC 4.1.1.65
   H+ + Phosphatidylserine (15-methyl-hexadecanoyl, iso-C17) => CO2 + Phosphatidylethanolamine (15-methyl-hexadecanoyl, iso-C17)  (cytoplasm)
   Genes: I1A_RS02480

122. Glycerol-3-Phosphate Dehydrogenase (NAD), EC 1.1.1.94
   Glycerol 3-phosphate + NAD+ <=> Dihydroxyacetone phosphate + H+ + NADH  (cytoplasm)
   Genes: I1A_RS20105

123. Alkaline Phosphatase, EC 3.1.3.1
   Dihydroxyacetone phosphate + H2O => glycerone + phosphate  (cytoplasm)
   Genes: I1A_RS06640

124. glycerol-3-phosphate dehydrogenase (NADP), EC 1.1.1.94
   Glycerol 3-phosphate + NADP+ => Dihydroxyacetone phosphate + H+ + NADPH  (cytoplasm)
   Genes: I1A_RS20105

125. glycerol-3-phosphate dehydrogenase (ubiquinone-8), EC 1.1.99.5
   Glycerol 3-phosphate + Ubiquinone-8 => Dihydroxyacetone phosphate + Ubiquinol-8  (cytoplasm)
   Genes: I1A_RS03610 or I1A_RS21740

126. glycerol-3-phosphate dehydrogenase (menaquinone-8), EC 1.1.99.5
   Glycerol 3-phosphate + Menaquinone 8 => Dihydroxyacetone phosphate + Menaquinol 8  (cytoplasm)
   Genes: I1A_RS03610 or I1A_RS21740

127. glycerol-3-phosphate dehydrogenase (demethylmenaquinone-8), EC 1.1.99.5
   2-Demethylmenaquinone 8 + Glycerol 3-phosphate => 2-Demethylmenaquinol 8 + Dihydroxyacetone phosphate  (cytoplasm)
   Genes: I1A_RS03610 or I1A_RS21740

128. glycerol 3 phosphate dehydrogenase FAD irreversible
   FAD + Glycerol 3-phosphate => Dihydroxyacetone phosphate + FADH2  (cytoplasm)
   Genes: I1A_RS03610 or I1A_RS21740

129. Phosphatidylserine syntase (n-C14:0), EC 2.7.8.8
   CDP-1,2-ditetradecanoylglycerol + L-serine => CMP + H+ + phosphatidylserine (ditetradecanoyl, n-C14:0)  (cytoplasm)
   Genes: I1A_RS23100 or I1A_RS12860

130. Phosphatidylserine decarboxylase (n-C14:0), EC 4.1.1.65
   H+ + phosphatidylserine (ditetradecanoyl, n-C14:0) => CO2 + phosphatidylethanolamine (ditetradecanoyl, n-C14:0)  (cytoplasm)
   Genes: I1A_RS02480

131. 6-carboxyhexanoate-CoA ligase, EC 6.2.1.14
   ATP + CoA + Pimelate => AMP + Pimeloyl-CoA + Diphosphate  (cytoplasm)

132. diacylglycerol kinase (n-C12:0), EC 2.7.1.107
   1,2-Diacyl-sn-glycerol (didodecanoyl, n-C12:0) + ATP => ADP + H+ + 1,2-didodecanoyl-sn-glycerol 3-phosphate  (cytoplasm)
   Genes: I1A_RS05875

133. diacylglycerol kinase (n-C14:0), EC 2.7.1.107
   1,2-Diacyl-sn-glycerol (ditetradecanoyl, n-C14:0) + ATP => ADP + H+ + 1,2-ditetradecanoyl-sn-glycerol 3-phosphate  (cytoplasm)
   Genes: I1A_RS05875

134. diacylglycerol kinase (n-C14:1), EC 2.7.1.107
   1,2-Diacyl-sn-glycerol (ditetradec-7-enoyl, n-C14:1) + ATP => ADP + H+ + 1,2-ditetradec-7-enoyl-sn-glycerol 3-phosphate  (cytoplasm)
   Genes: I1A_RS05875

135. diacylglycerol kinase (n-C16:0), EC 2.7.1.107
   1,2-Diacyl-sn-glycerol (dihexadecanoyl, n-C16:0) + ATP => ADP + H+ + 1,2-dihexadecanoyl-sn-glycerol 3-phosphate  (cytoplasm)
   Genes: I1A_RS05875

136. diacylglycerol kinase (n-C16:1), EC 2.7.1.107
   1,2-Diacyl-sn-glycerol (dihexadec-9-enoyl, n-C16:1) + ATP => ADP + H+ + 1,2-dihexadec-9-enoyl-sn-glycerol 3-phosphate  (cytoplasm)
   Genes: I1A_RS05875

137. diacylglycerol kinase (n-C18:0), EC 2.7.1.107
   1,2-Diacyl-sn-glycerol (dioctadecanoyl, n-C18:0) + ATP => ADP + H+ + 1,2-dioctadecanoyl-sn-glycerol 3-phosphate  (cytoplasm)
   Genes: I1A_RS05875

138. diacylglycerol kinase (n-C18:1), EC 2.7.1.107
   1,2-Diacyl-sn-glycerol (dioctadec-11-enoyl, n-C18:1) + ATP => ADP + H+ + 1,2-dioctadec-11-enoyl-sn-glycerol 3-phosphate  (cytoplasm)
   Genes: I1A_RS05875

139. Glycerophosphodiester Phosphodiesterase (Glycerophosphocholine), EC 3.1.4.2, 3.1.4.46
   sn-Glycero-3-phosphocholine + H2O => Choline + Glycerol 3-phosphate + H+  (cytoplasm)
   Genes: I1A_RS18435 or I1A_RS20645

140. anteisoheptadecanoyl-Diacylglycerol kinase, EC 2.7.1.107
   1,2-Dianteisoheptadecanoyl-sn-glycerol + ATP => ADP + H+ + 1,2-dianteisoheptadecanoyl-sn-glycerol 3-phosphate (14-methyl-hexadecanoyl, anteiso-C17)  (cytoplasm)
   Genes: I1A_RS05875

141. anteisopentadecanoyl-Diacylglycerol kinase, EC 2.7.1.107
   1,2-Dianteisopentadecanoyl-sn-glycerol + ATP => ADP + H+ + 1,2-dianteisopentadecanoyl-sn-glycerol 3-phosphate (12-methyl-tetradecanoyl, anteiso-C15)  (cytoplasm)
   Genes: I1A_RS05875

142. isoheptadecanoyl-Diacylglycerol kinase, EC 2.7.1.107
   1,2-Diisoheptadecanoyl-sn-glycerol + ATP => ADP + H+ + 1,2-diisoheptadecanoyl-sn-glycerol 3-phosphate (15-methyl-hexadecanoyl, iso-C17)  (cytoplasm)
   Genes: I1A_RS05875

143. isohexadecanoyl-Diacylglycerol kinase, EC 2.7.1.107
   1,2-Diisohexadecanoyl-sn-glycerol + ATP => ADP + H+ + 1,2-diisohexadecanoyl-sn-glycerol 3-phosphate (14-methyl-pentadecanoyl, iso-C16)  (cytoplasm)
   Genes: I1A_RS05875

144. isopentadecanoyl-Diacylglycerol kinase, EC 2.7.1.107
   1,2-Diisopentadecanoyl-sn-glycerol + ATP => ADP + H+ + 1,2-diisopentadecanoyl-sn-glycerol 3-phosphate (13-methyl-tetradecanoyl, iso-C15)  (cytoplasm)
   Genes: I1A_RS05875

145. isotetradecanoyl-Diacylglycerol kinase, EC 2.7.1.107
   1,2-Diisotetradecanoyl-sn-glycerol + ATP => ADP + H+ + 1,2-diisotetradecanoyl-sn-glycerol 3-phosphate (12-methyl-tridecanoyl, iso-C14)  (cytoplasm)
   Genes: I1A_RS05875

146. Lysophospholipase L1 (2-acylglycerophosphoethanolamine, n-C12:0), EC 3.1.1.5
   1-Acyl-sn-glycero-3-phosphoethanolamine (n-C12:0) + H2O => laurate + sn-Glycero-3-phosphoethanolamine + H+  (cytoplasm)
   Genes: I1A_RS26160 or I1A_RS20860

147. Glycerophosphodiester phosphodiesterase (Glycerophosphoethanolamine), EC 3.1.4.46
   sn-Glycero-3-phosphoethanolamine + H2O => Ethanolamine + Glycerol 3-phosphate + H+  (cytoplasm)
   Genes: I1A_RS18435 or I1A_RS20645

148. Lysophospholipase L1 (2-acylglycerophosphoethanolamine, n-C14:0), EC 3.1.1.5
   1-Acyl-sn-glycero-3-phosphoethanolamine (n-C14:0) + H2O => sn-Glycero-3-phosphoethanolamine + H+ + tetradecanoate (n-C14:0)  (cytoplasm)
   Genes: I1A_RS26160 or I1A_RS20860

149. Lysophospholipase L1 (2-acylglycerophosphoethanolamine, n-C14:1), EC 3.1.1.5
   1-Acyl-sn-glycero-3-phosphoethanolamine (n-C14:1) + H2O => sn-Glycero-3-phosphoethanolamine + H+ + tetradecenoate (n-C14:1)  (cytoplasm)
   Genes: I1A_RS26160 or I1A_RS20860

150. Lysophospholipase L1 (2-acylglycerophosphoethanolamine, n-C16:0), EC 3.1.1.5
   1-Acyl-sn-glycero-3-phosphoethanolamine (n-C16:0) + H2O => sn-Glycero-3-phosphoethanolamine + H+ + Hexadecanoate (n-C16:0)  (cytoplasm)
   Genes: I1A_RS26160 or I1A_RS20860

151. Lysophospholipase L1 (2-acylglycerophosphoethanolamine, n-C16:1), EC 3.1.1.5
   1-Acyl-sn-glycero-3-phosphoethanolamine (n-C16:1) + H2O => sn-Glycero-3-phosphoethanolamine + H+ + Hexadecenoate (n-C16:1)  (cytoplasm)
   Genes: I1A_RS20860 or I1A_RS26160

152. Lysophospholipase L1 (2-acylglycerophosphoethanolamine, n-C18:0), EC 3.1.1.5
   1-Acyl-sn-glycero-3-phosphoethanolamine (n-C18:0) + H2O => sn-Glycero-3-phosphoethanolamine + H+ + octadecanoate (n-C18:0)  (cytoplasm)
   Genes: I1A_RS20860 or I1A_RS26160

153. Lysophospholipase L1 (2-acylglycerophosphoethanolamine, n-C18:1), EC 3.1.1.5
   1-Acyl-sn-glycero-3-phosphoethanolamine (n-C18:1) + H2O => sn-Glycero-3-phosphoethanolamine + H+ + octadecenoate (n-C18:1)  (cytoplasm)
   Genes: I1A_RS20860 or I1A_RS26160

154. Lysophospholipase L1 (2-acylglycerophosphoglycerol, n-C12:0), EC 3.1.1.5
   1-Acyl-sn-glycero-3-phosphoglycerol (n-C12:0) + H2O => laurate + Glycerophosphoglycerol + H+  (cytoplasm)
   Genes: I1A_RS26160 or I1A_RS20860

155. Glycerophosphodiester phosphodiesterase (Glycerophosphoglycerol), EC 3.1.4.46
   Glycerophosphoglycerol + H2O => Glycerol 3-phosphate + Glycerol + H+  (cytoplasm)
   Genes: I1A_RS18435 or I1A_RS20645

156. Lysophospholipase L1 (2-acylglycerophosphoglycerol, n-C14:0), EC 3.1.1.5
   1-Acyl-sn-glycero-3-phosphoglycerol (n-C14:0) + H2O => Glycerophosphoglycerol + H+ + tetradecanoate (n-C14:0)  (cytoplasm)
   Genes: I1A_RS26160 or I1A_RS20860

157. Lysophospholipase L1 (2-acylglycerophosphoglycerol, n-C14:1), EC 3.1.1.5
   1-Acyl-sn-glycero-3-phosphoglycerol (n-C14:1) + H2O => Glycerophosphoglycerol + H+ + tetradecenoate (n-C14:1)  (cytoplasm)
   Genes: I1A_RS20860 or I1A_RS26160

158. Lysophospholipase L1 (2-acylglycerophosphoglycerol, n-C16:0), EC 3.1.1.5
   1-Acyl-sn-glycero-3-phosphoglycerol (n-C16:0) + H2O => Glycerophosphoglycerol + H+ + Hexadecanoate (n-C16:0)  (cytoplasm)
   Genes: I1A_RS26160 or I1A_RS20860

159. Lysophospholipase L1 (2-acylglycerophosphoglycerol, n-C16:1), EC 3.1.1.5
   1-Acyl-sn-glycero-3-phosphoglycerol (n-C16:1) + H2O => Glycerophosphoglycerol + H+ + Hexadecenoate (n-C16:1)  (cytoplasm)
   Genes: I1A_RS26160 or I1A_RS20860

160. Lysophospholipase L1 (2-acylglycerophosphoglycerol, n-C18:0), EC 3.1.1.5
   1-Acyl-sn-glycero-3-phosphoglycerol (n-C18:0) + H2O => Glycerophosphoglycerol + H+ + octadecanoate (n-C18:0)  (cytoplasm)
   Genes: I1A_RS26160 or I1A_RS20860

161. Lysophospholipase L1 (2-acylglycerophosphoglycerol, n-C18:1), EC 3.1.1.5
   1-Acyl-sn-glycero-3-phosphoglycerol (n-C18:1) + H2O => Glycerophosphoglycerol + H+ + octadecenoate (n-C18:1)  (cytoplasm)
   Genes: I1A_RS20860 or I1A_RS26160

162. Lysophospholipase L2 (2-acylglycerophosphotidate, n-C12:0), EC 3.1.1.5
   2-dodecanoyl-sn-glycerol 3-phosphate + H2O => laurate + Glycerol 3-phosphate + 2 H+  (cytoplasm)
   Genes: I1A_RS26160 or I1A_RS20860

163. Lysophospholipase L2 (2-acylglycerophosphotidate, n-C14:0), EC 3.1.1.5
   2-tetradecanoyl-sn-glycerol 3-phosphate + H2O => Glycerol 3-phosphate + 2 H+ + tetradecanoate (n-C14:0)  (cytoplasm)
   Genes: I1A_RS26160 or I1A_RS20860

164. Lysophospholipase L2 (2-acylglycerophosphotidate, n-C14:1), EC 3.1.1.5
   2-tetradec-7-enoyl-sn-glycerol 3-phosphate + H2O => Glycerol 3-phosphate + 2 H+ + tetradecenoate (n-C14:1)  (cytoplasm)
   Genes: I1A_RS20860 or I1A_RS26160

165. Lysophospholipase L2 (2-acylglycerophosphotidate, n-C16:0), EC 3.1.1.5
   2-hexadecanoyl-sn-glycerol 3-phosphate + H2O => Glycerol 3-phosphate + 2 H+ + Hexadecanoate (n-C16:0)  (cytoplasm)
   Genes: I1A_RS26160 or I1A_RS20860

166. Lysophospholipase L2 (2-acylglycerophosphotidate, n-C16:1), EC 3.1.1.5
   2-hexadec-9-enoyl-sn-glycerol 3-phosphate + H2O => Glycerol 3-phosphate + 2 H+ + Hexadecenoate (n-C16:1)  (cytoplasm)
   Genes: I1A_RS20860 or I1A_RS26160

167. Lysophospholipase L2 (2-acylglycerophosphotidate, n-C18:0), EC 3.1.1.5
   2-octadecanoyl-sn-glycerol 3-phosphate + H2O => Glycerol 3-phosphate + 2 H+ + octadecanoate (n-C18:0)  (cytoplasm)
   Genes: I1A_RS26160 or I1A_RS20860

168. Lysophospholipase L2 (2-acylglycerophosphotidate, n-C18:1), EC 3.1.1.5
   2-octadec-11-enoyl-sn-glycerol 3-phosphate + H2O => Glycerol 3-phosphate + 2 H+ + octadecenoate (n-C18:1)  (cytoplasm)
   Genes: I1A_RS20860 or I1A_RS26160

169. Lysophospholipase L2 (2-acylglycerophosphoethanolamine, n-C12:0), EC 3.1.1.5
   2-Acyl-sn-glycero-3-phosphoethanolamine (n-C12:0) + H2O => laurate + sn-Glycero-3-phosphoethanolamine + H+  (cytoplasm)
   Genes: I1A_RS20860 or I1A_RS26160

170. Lysophospholipase L2 (2-acylglycerophosphoethanolamine, n-C14:0), EC 3.1.1.5
   2-Acyl-sn-glycero-3-phosphoethanolamine (n-C14:0) + H2O => sn-Glycero-3-phosphoethanolamine + H+ + tetradecanoate (n-C14:0)  (cytoplasm)
   Genes: I1A_RS26160 or I1A_RS20860

171. Lysophospholipase L2 (2-acylglycerophosphoethanolamine, n-C14:1), EC 3.1.1.5
   2-Acyl-sn-glycero-3-phosphoethanolamine (n-C14:1) + H2O => sn-Glycero-3-phosphoethanolamine + H+ + tetradecenoate (n-C14:1)  (cytoplasm)
   Genes: I1A_RS26160 or I1A_RS20860

172. Lysophospholipase L2 (2-acylglycerophosphoethanolamine, n-C16:0), EC 3.1.1.5
   2-Acyl-sn-glycero-3-phosphoethanolamine (n-C16:0) + H2O => sn-Glycero-3-phosphoethanolamine + H+ + Hexadecanoate (n-C16:0)  (cytoplasm)
   Genes: I1A_RS20860 or I1A_RS26160

173. Lysophospholipase L2 (2-acylglycerophosphoethanolamine, n-C16:1), EC 3.1.1.5
   2-Acyl-sn-glycero-3-phosphoethanolamine (n-C16:1) + H2O => sn-Glycero-3-phosphoethanolamine + H+ + Hexadecenoate (n-C16:1)  (cytoplasm)
   Genes: I1A_RS20860 or I1A_RS26160

174. Lysophospholipase L2 (2-acylglycerophosphoethanolamine, n-C18:0), EC 3.1.1.5
   2-Acyl-sn-glycero-3-phosphoethanolamine (n-C18:0) + H2O => sn-Glycero-3-phosphoethanolamine + H+ + octadecanoate (n-C18:0)  (cytoplasm)
   Genes: I1A_RS26160 or I1A_RS20860

175. Lysophospholipase L2 (2-acylglycerophosphoethanolamine, n-C18:1), EC 3.1.1.5
   2-Acyl-sn-glycero-3-phosphoethanolamine (n-C18:1) + H2O => sn-Glycero-3-phosphoethanolamine + H+ + octadecenoate (n-C18:1)  (cytoplasm)
   Genes: I1A_RS26160 or I1A_RS20860

176. Lysophospholipase L2 (2-acylglycerophosphoglycerol, n-C12:0), EC 3.1.1.5
   2-Acyl-sn-glycero-3-phosphoglycerol (n-C12:0) + H2O => laurate + Glycerophosphoglycerol + H+  (cytoplasm)
   Genes: I1A_RS20860 or I1A_RS26160

177. Lysophospholipase L2 (2-acylglycerophosphoglycerol, n-C14:0), EC 3.1.1.5
   2-Acyl-sn-glycero-3-phosphoglycerol (n-C14:0) + H2O => Glycerophosphoglycerol + H+ + tetradecanoate (n-C14:0)  (cytoplasm)
   Genes: I1A_RS26160 or I1A_RS20860

178. Lysophospholipase L2 (2-acylglycerophosphoglycerol, n-C14:1), EC 3.1.1.5
   2-Acyl-sn-glycero-3-phosphoglycerol (n-C14:1) + H2O => Glycerophosphoglycerol + H+ + tetradecenoate (n-C14:1)  (cytoplasm)
   Genes: I1A_RS20860 or I1A_RS26160

179. Lysophospholipase L2 (2-acylglycerophosphoglycerol, n-C16:0), EC 3.1.1.5
   2-Acyl-sn-glycero-3-phosphoglycerol (n-C16:0) + H2O => Glycerophosphoglycerol + H+ + Hexadecanoate (n-C16:0)  (cytoplasm)
   Genes: I1A_RS20860 or I1A_RS26160

180. Lysophospholipase L2 (2-acylglycerophosphoglycerol, n-C16:1), EC 3.1.1.5
   2-Acyl-sn-glycero-3-phosphoglycerol (n-C16:1) + H2O => Glycerophosphoglycerol + H+ + Hexadecenoate (n-C16:1)  (cytoplasm)
   Genes: I1A_RS20860 or I1A_RS26160

181. Lysophospholipase L2 (2-acylglycerophosphoglycerol, n-C18:0), EC 3.1.1.5
   2-Acyl-sn-glycero-3-phosphoglycerol (n-C18:0) + H2O => Glycerophosphoglycerol + H+ + octadecanoate (n-C18:0)  (cytoplasm)
   Genes: I1A_RS20860 or I1A_RS26160

182. Lysophospholipase L2 (2-acylglycerophosphoglycerol, n-C18:1), EC 3.1.1.5
   2-Acyl-sn-glycero-3-phosphoglycerol (n-C18:1) + H2O => Glycerophosphoglycerol + H+ + octadecenoate (n-C18:1)  (cytoplasm)
   Genes: I1A_RS26160 or I1A_RS20860